One subsystem of Path2Models BMID000000141249, a genome-scale metabolic model of Riemerella anatipestifer (strain ATCC 11845 / DSM 15868 / JCM 9532 / NCTC 11014): 1 reaction and 2 genes.
The model assigns no subsystems; reactions are grouped by the KEGG pathway of their KEGG reaction, so a group may be only a fragment of its pathway. Arrows are two-way because the pipeline did not curate directions.

1. GDPmannose:dolichyl-phosphate O-beta-D-mannosyltransferase, EC 2.4.1.83
   H(+) + GDP-alpha-D-mannose + Dolichyl phosphate <-> Dolichyl phosphate D-mannose + GDP(2-)  (intracellular)
   Genes: RIEAN_RS00685 [Riean_0142] or RIEAN_RS06190 [Riean_1225]

Genes: RIEAN_RS00685, RIEAN_RS06190

Subsystem: N-Glycan biosynthesis